C_beijerinckii_791 (DriesClose/Validation-PaRMMoSaHN): 6-hydroxymethyl-dihydropterin diphosphate biosynthesis IV (Plasmodium)
Organism: an organism or community that the file does not name
7 reactions and 2 genes.

- H2O + GTP -> 2 H+ + Formate + 7,8-Dihydroneopterin 3'-triphosphate in the cytosol. GTP 7,8-8,9-dihydrolase (EC 3.5.4.16), encoded by HFBJIN_13255.
- H2O + Formamidopyrimidine nucleoside triphosphate <-> H+ + Formate + 2,5-Diaminopyrimidine nucleoside triphosphate in the cytosol. formamidopyrimidine nucleoside triphosphate amidohydrolase (EC 3.5.4.16), encoded by HFBJIN_13255.
- 2,5-Diaminopyrimidine nucleoside triphosphate <-> 2,5-Diamino-6-(5'-triphosphoryl-3',4'-trihydroxy-2'-oxopentyl)- amino-4-oxopyrimidine in the cytosol. 2,5-Diaminopyrimidine nucleoside triphosphate mutase (EC 3.5.4.16), encoded by HFBJIN_13255.
- 2,5-Diamino-6-(5'-triphosphoryl-3',4'-trihydroxy-2'-oxopentyl)- amino-4-oxopyrimidine -> H2O + 7,8-Dihydroneopterin 3'-triphosphate in the cytosol. 2-Amino-4-hydroxy-6-(erythro-1,2,3-trihydroxypropyl) dihydropteridine triphosphate hydrolase (EC 3.5.4.16), encoded by HFBJIN_13255.
- H2O + GTP -> H+ + Formamidopyrimidine nucleoside triphosphate in the cytosol. GTP 8,9-hydrolase (EC 3.5.4.16), encoded by HFBJIN_13255.
- ATP + 6-hydroxymethyl dihydropterin -> H+ + AMP + 2-Amino-4-hydroxy-6-hydroxymethyl-7-8-dihydropteridinediphosphate in the cytosol. ATP:2-amino-4-hydroxy-6-hydroxymethyl-7,8-dihydropteridine 6'-pyrophosphotransferase (EC 2.7.6.3), encoded by HFBJIN_01230.
- ATP + 2-amino-6-[1-hydroxyethyl]-7-methyl-7,8-dihydropterin -> 2 H+ + AMP + [1-(2-amino-7-methyl-4-oxo-7,8-dihydro-3H-pteridin-6-yl)]ethyl diphosphate in the cytosol. 2-amino-4-hydroxy-6-hydroxymethyldihydropteridine diphosphokinase (EC 2.7.6.3), encoded by HFBJIN_01230.

Genes: HFBJIN_13255, HFBJIN_01230